Streptomycin biosynthesis - Pseudomonas sp. AN-1
KEGG pathway psao00521
Organism: Pseudomonas sp. AN-1 (Prokaryotes > Bacteria > other Gammaproteobacteria > Pseudomonas)
Genes are placed on KEGG's reference pathway by orthology. The organism may not use every step.
Only part of this genome's gene assignments is listed here.
Class: Metabolism > Biosynthesis of other secondary metabolites

[dTDP-L-Rha biosynthesis, Glc-1P => dTDP-L-Rha (module M00793, complete in this genome)]
(1) D-Glucose 1-phosphate => dTDP-glucose. dTTP + D-Glucose 1-phosphate <=> Diphosphate + dTDP-glucose (R02328, EC 2.7.7.24). Catalysed by glucose-1-phosphate thymidylyltransferase: rfbA (SK095_08435), rfbA (SK095_18550).
(2) dTDP-glucose => dTDP-4-oxo-6-deoxy-D-glucose. dTDP-glucose <=> dTDP-4-oxo-6-deoxy-D-glucose + H2O (R06513, EC 4.2.1.46). Catalysed by dTDP-glucose 4,6-dehydratase: rfbB (SK095_08430), rfbB (SK095_18585).
(3) dTDP-4-oxo-6-deoxy-D-glucose <=> dTDP-4-dehydro-beta-L-rhamnose (R06514, EC 5.1.3.13). Catalysed by dTDP-4-dehydrorhamnose 3,5-epimerase: rfbC (SK095_13280).
(4) dTDP-4-dehydro-beta-L-rhamnose => dTDP-L-rhamnose. dTDP-L-rhamnose + NADP+ <=> dTDP-4-dehydro-beta-L-rhamnose + NADPH + H+ (R02777, EC 1.1.1.133). Catalysed by dTDP-4-dehydrorhamnose reductase: rfbD (SK095_13285), SK095_16635.

[Further reactions]
* D-Glucose 1-phosphate <=> D-Glucose 6-phosphate (R08639, EC 5.4.2.2). Catalysed by phosphomannomutase / phosphoglucomutase: SK095_15640.
* 1D-myo-Inositol 3-phosphate => myo-Inositol. 1D-myo-Inositol 3-phosphate + H2O <=> myo-Inositol + Orthophosphate (R01187, EC 3.1.3.25). Catalysed by myo-inositol-1(or 4)-monophosphatase: SK095_01360, suhB (SK095_18995).
* D-Glucose => D-Glucose 6-phosphate. ATP + D-Glucose <=> ADP + D-Glucose 6-phosphate (R00299, EC 2.7.1.2). Catalysed by glucokinase: SK095_10825.

[Modules complete in this genome]
* dTDP-L-Rha biosynthesis, Glc-1P => dTDP-L-Rha (M00793)
